Pathway: Biosynthesis of secondary metabolites - Mycolicibacter minnesotensis (part 3 of 3)
KEGG pathway mmin01110
Organism: Mycolicibacter minnesotensis (Prokaryotes > Bacteria > Actinomycetota > Mycolicibacter)
The steps and any description are KEGG's general ones. This genome's genes are matched to them by orthology.

## Further reactions
  sn-Glycerol 3-phosphate <=> Glycerone phosphate. sn-Glycerol 3-phosphate + NADP+ <=> Glycerone phosphate + NADPH + H+ (R00844, EC 1.1.1.94). Catalysed by glycerol-3-phosphate dehydrogenase (NAD(P)+): gpsA, gpsA2.
  sn-Glycerol 3-phosphate <=> Glycerone phosphate. sn-Glycerol 3-phosphate + FAD <=> Glycerone phosphate + FADH2 (R00848, EC 1.1.5.3). Catalysed by glycerol-3-phosphate dehydrogenase: glpD2 (MMIN_08080), glpD1 (MMIN_32440).
  sn-Glycerol 3-phosphate <=> 1-Acyl-sn-glycerol 3-phosphate. sn-Glycerol 3-phosphate + Acyl-CoA <=> 1-Acyl-sn-glycerol 3-phosphate + CoA (R00851, EC 2.3.1.15). Catalysed by glycerol-3-phosphate O-acyltransferase: plsB (MMIN_30160).
  D-Ribulose 5-phosphate <=> D-Xylulose 5-phosphate (R01529, EC 5.1.3.1). Catalysed by ribulose-phosphate 3-epimerase: rpe (MMIN_38910).
  2-Polyprenyl-6-methoxy-1,4-benzoquinone <=> 2-Polyprenyl-3-methyl-6-methoxy-1,4-benzoquinone. 2-Polyprenyl-6-methoxy-1,4-benzoquinone + S-Adenosyl-L-methionine <=> 2-Polyprenyl-3-methyl-6-methoxy-1,4-benzoquinone + S-Adenosyl-L-homocysteine (R08774). Catalysed by demethylmenaquinone methyltransferase / 2-methoxy-6-polyprenyl-1,4-benzoquinol methylase: menG.
  D-Fructose 6-phosphate <=> D-Fructose 1,6-bisphosphate. ATP + D-Fructose 6-phosphate <=> ADP + D-Fructose 1,6-bisphosphate (R00756, EC 2.7.1.11). Catalysed by ATP-dependent phosphofructokinase / diphosphate-dependent phosphofructokinase: pfkA (MMIN_04320), MMIN_23170.
  D-Fructose 1,6-bisphosphate <=> Glycerone phosphate + D-Glyceraldehyde 3-phosphate (R01068, EC 4.1.2.13). Catalysed by fructose-bisphosphate aldolase, class II: fba (MMIN_20730).
  D-Glyceraldehyde 3-phosphate <=> Glycerone phosphate (R01015, EC 5.3.1.1). Catalysed by triosephosphate isomerase (TIM): tpiA (MMIN_38750).
  D-Glyceraldehyde 3-phosphate <=> 3-Phospho-D-glyceroyl phosphate. D-Glyceraldehyde 3-phosphate + Orthophosphate + NAD+ <=> 3-Phospho-D-glyceroyl phosphate + NADH + H+ (R01061, EC 1.2.1.12). Catalysed by glyceraldehyde 3-phosphate dehydrogenase (phosphorylating): gapA (MMIN_38770).
  D-Glyceraldehyde 3-phosphate + D-Fructose 6-phosphate <=> D-Erythrose 4-phosphate + D-Xylulose 5-phosphate. D-Fructose 6-phosphate + D-Glyceraldehyde 3-phosphate <=> D-Erythrose 4-phosphate + D-Xylulose 5-phosphate (R01067, EC 2.2.1.1). Catalysed by transketolase: tkt (MMIN_38680).
  D-Glyceraldehyde 3-phosphate + Sedoheptulose 7-phosphate <=> D-Xylulose 5-phosphate + D-Ribose 5-phosphate. Sedoheptulose 7-phosphate + D-Glyceraldehyde 3-phosphate <=> D-Ribose 5-phosphate + D-Xylulose 5-phosphate (R01641, EC 2.2.1.1). Catalysed by transketolase: tkt.
  D-Ribose 5-phosphate <=> 5-Phospho-alpha-D-ribose 1-diphosphate. ATP + D-Ribose 5-phosphate <=> AMP + 5-Phospho-alpha-D-ribose 1-diphosphate (R01049, EC 2.7.6.1). Catalysed by ribose-phosphate pyrophosphokinase: prs (MMIN_26180).
  D-Ribose 5-phosphate <=> D-Ribulose 5-phosphate (R01056, EC 5.3.1.6). Catalysed by ribose 5-phosphate isomerase B: rpiB (MMIN_30450).
  D-Glyceraldehyde 3-phosphate + Sedoheptulose 7-phosphate <=> D-Erythrose 4-phosphate + D-Fructose 6-phosphate. Sedoheptulose 7-phosphate + D-Glyceraldehyde 3-phosphate <=> D-Erythrose 4-phosphate + D-Fructose 6-phosphate (R08575, EC 2.2.1.2). Catalysed by transaldolase: tal (MMIN_38690).
  D-Fructose 6-phosphate <=> D-Fructose 1,6-bisphosphate. D-Fructose 1,6-bisphosphate + H2O <=> D-Fructose 6-phosphate + Orthophosphate (R00762, EC 3.1.3.11). Catalysed by fructose-1,6-bisphosphatase II: glpX (MMIN_26940).
  D-Fructose 6-phosphate <=> D-Fructose 1,6-bisphosphate. Diphosphate + D-Fructose 6-phosphate <=> Orthophosphate + D-Fructose 1,6-bisphosphate (R00764, EC 2.7.1.90). Catalysed by ATP-dependent phosphofructokinase / diphosphate-dependent phosphofructokinase: pfkA, MMIN_23170.
  2-Oxoadipate <=> Glutaryl-CoA. 2-Oxoadipate + CoA + NAD+ <=> Glutaryl-CoA + CO2 + NADH + H+ (R01933, EC 1.2.1.-). Catalysed by dihydrolipoyl dehydrogenase: lpdA.
  Glutaryl-CoA <=> Crotonoyl-CoA. Glutaryl-CoA + Electron-transferring flavoprotein <=> Crotonoyl-CoA + Reduced electron-transferring flavoprotein + CO2 (R02488, EC 1.3.8.6). Catalysed by glutaryl-CoA dehydrogenase: fadE7 (MMIN_20890).
  Indole <=> L-Tryptophan. L-Serine + Indole <=> L-Tryptophan + H2O (R00674, EC 4.2.1.20). Catalysed by tryptophan synthase alpha chain: trpA; tryptophan synthase beta chain: trpB.
  Urea <=> Urea-1-carboxylate. ATP + Urea + HCO3- <=> ADP + Orthophosphate + Urea-1-carboxylate (R00774, EC 6.3.4.6). Catalysed by urea/guanidine carboxylase: MMIN_03640.
  Propanoyl-CoA <=> (S)-Methylmalonyl-CoA. ATP + Propanoyl-CoA + HCO3- <=> ADP + Orthophosphate + (S)-Methylmalonyl-CoA (R01859, EC 6.4.1.3). Catalysed by acetyl-CoA/propionyl-CoA/long-chain acyl-CoA carboxylase, biotin carboxylase, biotin carboxyl carrier protein: MMIN_07760; acetyl-CoA/propionyl-CoA carboxylase carboxyl transferase subunit: accD6; propionyl-CoA/long-chain acyl-CoA carboxylase carboxyl transferase subunit: MMIN_07710; acyl-CoA carboxylase epsilon subunit: MMIN_07720.
  Prephenate <=> 3-(4-Hydroxyphenyl)pyruvate. Prephenate + NAD+ <=> 3-(4-Hydroxyphenyl)pyruvate + CO2 + NADH + H+ (R01728, EC 1.3.1.12). Catalysed by prephenate dehydrogenase: tyrA (MMIN_14850).
  Isocitrate <=> Oxalosuccinate. Isocitrate + NADP+ <=> Oxalosuccinate + NADPH + H+ (R01899, EC 1.1.1.42). Catalysed by isocitrate dehydrogenase: icd2 (MMIN_08740).
  Oxalosuccinate <=> 2-Oxoglutarate. Oxalosuccinate <=> 2-Oxoglutarate + CO2 (R00268, EC 1.1.1.42). Catalysed by isocitrate dehydrogenase: icd2.
  (S)-Malate <=> Oxaloacetate. (S)-Malate + Quinone <=> Oxaloacetate + Hydroquinone (R00361, EC 1.1.5.4). Catalysed by malate dehydrogenase (quinone): mqo (MMIN_02790).
  (S)-Malate <=> Fumarate. (S)-Malate <=> Fumarate + H2O (R01082, EC 4.2.1.2). Catalysed by fumarate hydratase, class II: fumC (MMIN_26930).
  alpha-D-Glucose 6-phosphate <=> beta-D-Glucose 6-phosphate (R02739, EC 5.3.1.9). Catalysed by glucose-6-phosphate isomerase: pgi (MMIN_25190).
  beta-D-Glucose 6-phosphate <=> D-Glucono-1,5-lactone 6-phosphate. beta-D-Glucose 6-phosphate + NADP+ <=> D-Glucono-1,5-lactone 6-phosphate + NADPH + H+ (R02736, EC 1.1.1.363, 1.1.1.49). Catalysed by glucose-6-phosphate 1-dehydrogenase: zwf2 (MMIN_38700).
  D-Glucono-1,5-lactone 6-phosphate <=> 6-Phospho-D-gluconate. D-Glucono-1,5-lactone 6-phosphate + H2O <=> 6-Phospho-D-gluconate (R02035, EC 3.1.1.31). Catalysed by 6-phosphogluconolactonase: pgl (MMIN_38720).
  6-Phospho-D-gluconate <=> D-Ribulose 5-phosphate. 6-Phospho-D-gluconate + NADP+ <=> D-Ribulose 5-phosphate + CO2 + NADPH + H+ (R01528, EC 1.1.1.44). Catalysed by 6-phosphogluconate dehydrogenase: MMIN_35820, gnd2 (MMIN_36160).
  6-Phospho-D-gluconate <=> D-Ribulose 5-phosphate. 6-Phospho-D-gluconate + NAD+ <=> D-Ribulose 5-phosphate + CO2 + NADH + H+ (R10221, EC 1.1.1.343). Catalysed by 6-phosphogluconate dehydrogenase: MMIN_35820, gnd2.
  beta-D-Glucose 6-phosphate <=> D-Glucono-1,5-lactone 6-phosphate. beta-D-Glucose 6-phosphate + NAD+ <=> D-Glucono-1,5-lactone 6-phosphate + NADH + H+ (R10907, EC 1.1.1.363). Catalysed by glucose-6-phosphate 1-dehydrogenase: zwf2.
  alpha-D-Glucose 6-phosphate <=> beta-D-Fructose 6-phosphate (R02740, EC 5.3.1.9). Catalysed by glucose-6-phosphate isomerase: pgi.
  alpha-D-Glucose 6-phosphate <=> D-Fructose 6-phosphate (R13199, EC 5.3.1.9). Catalysed by glucose-6-phosphate isomerase: pgi.
  D-Glucose 6-phosphate <=> D-Glucose. ATP + D-Glucose <=> ADP + D-Glucose 6-phosphate (R00299, EC 2.7.1.2). Catalysed by glucokinase: MMIN_23390.
  D-Glucose 6-phosphate <=> D-Fructose 6-phosphate (R00771, EC 5.3.1.9). Catalysed by glucose-6-phosphate isomerase: pgi.
  D-Glucose 6-phosphate <=> 1D-myo-Inositol 3-phosphate (R07324, EC 5.5.1.4). Catalysed by myo-inositol-1-phosphate synthase: ino1 (MMIN_17230).
  1D-myo-Inositol 3-phosphate <=> myo-Inositol. 1D-myo-Inositol 3-phosphate + H2O <=> myo-Inositol + Orthophosphate (R01187, EC 3.1.3.25). Catalysed by myo-inositol-1(or 4)-monophosphatase: suhB (MMIN_19650), impA (MMIN_37530).
  Starch <=> D-Glucose 1-phosphate. Starch + Orthophosphate <=> Amylose + D-Glucose 1-phosphate (R02111, EC 2.4.1.1). Catalysed by glycogen phosphorylase: glgP (MMIN_29280).
  Starch <=> Maltose + Dextrin. Starch <=> Dextrin + Maltose (R02112, EC 3.2.1.1). Catalysed by maltose alpha-D-glucosyltransferase / alpha-amylase: treS (MMIN_12580).
  Maltodextrin <=> Maltose. Maltodextrin + H2O <=> Maltose (R11262, EC 3.2.1.1). Catalysed by maltose alpha-D-glucosyltransferase / alpha-amylase: treS.
  alpha,alpha-Trehalose <=> D-Glucose. alpha,alpha-Trehalose + H2O <=> 2 D-Glucose (R00010, EC 3.2.1.28). Catalysed by alpha,alpha-trehalase: MMIN_31040.
  L-Homoserine <=> O-Succinyl-L-homoserine. Succinyl-CoA + L-Homoserine <=> CoA + O-Succinyl-L-homoserine (R01777, EC 2.3.1.46). Catalysed by homoserine O-acetyltransferase/O-succinyltransferase: metX (MMIN_08760).
  O-Succinyl-L-homoserine <=> Succinate + L-Cystathionine. O-Succinyl-L-homoserine + L-Cysteine <=> L-Cystathionine + Succinate (R03260, EC 2.5.1.48). Catalysed by cystathionine gamma-synthase: metB (MMIN_26680).
  Succinate <=> Succinyl-CoA. ATP + Succinate + CoA <=> ADP + Orthophosphate + Succinyl-CoA (R00405, EC 6.2.1.5). Catalysed by succinyl-CoA synthetase alpha subunit: sucD (MMIN_25250); succinyl-CoA synthetase beta subunit: sucC (MMIN_25240).
  Succinate <=> Fumarate. Quinone + Succinate <=> Hydroquinone + Fumarate (R02164, EC 1.3.5.1). Catalysed by succinate dehydrogenase flavoprotein subunit: sdhA (MMIN_08260), MMIN_19670; succinate dehydrogenase iron-sulfur subunit: sdhB (MMIN_08270), MMIN_19660; succinate dehydrogenase cytochrome b subunit: sdhC (MMIN_08240); succinate dehydrogenase membrane anchor subunit: MMIN_08250.
  L-Threonine <=> 2-Oxobutanoate. L-Threonine <=> 2-Oxobutanoate + Ammonia (R00996, EC 4.3.1.19). Catalysed by threonine dehydratase: ilvA.
  beta-Citronellol <=> (R)-(+)-Citronellal. beta-Citronellol + NAD+ <=> (R)-(+)-Citronellal + NADH + H+ (R10125, EC 1.1.1.-). Catalysed by citronellol/citronellal dehydrogenase: MMIN_06430.
  Fe-coproporphyrin III <=> Coproporphyrin III. Fe-coproporphyrin III + 2 H+ <=> Coproporphyrin III + Fe2+ (R11329, EC 4.99.1.9). Catalysed by protoporphyrin/coproporphyrin ferrochelatase: hemH.
  Aminofructose 6-phosphate <=> Iminoerythrose 4-phosphate. Aminofructose 6-phosphate + D-Ribose 5-phosphate <=> Iminoerythrose 4-phosphate + Sedoheptulose 7-phosphate (R06590, EC 2.2.1.1). Catalysed by transketolase: tkt.
  AMP <=> ADP. ATP + AMP <=> 2 ADP (R00127, EC 2.7.4.3). Catalysed by adenylate kinase: adk (MMIN_10090).
  IMP <=> 1-(5'-Phosphoribosyl)-5-formamido-4-imidazolecarboxamide. IMP + H2O <=> 1-(5'-Phosphoribosyl)-5-formamido-4-imidazolecarboxamide (R01127, EC 3.5.4.10). Catalysed by phosphoribosylaminoimidazolecarboxamide formyltransferase / IMP cyclohydrolase: purH (MMIN_25310).
  IMP <=> Xanthosine 5'-phosphate. IMP + NAD+ + H2O <=> Xanthosine 5'-phosphate + NADH + H+ (R01130, EC 1.1.1.205). Catalysed by IMP dehydrogenase: MMIN_09170, guaB (MMIN_09180).
  Xanthosine 5'-phosphate <=> Xanthine. Xanthosine 5'-phosphate + Diphosphate <=> Xanthine + 5-Phospho-alpha-D-ribose 1-diphosphate (R02142, EC 2.4.2.8). Catalysed by hypoxanthine phosphoribosyltransferase: hpt (MMIN_13170).
  Xanthosine <=> Xanthine. Xanthosine + Orthophosphate <=> Xanthine + alpha-D-Ribose 1-phosphate (R02297, EC 2.4.2.1). Catalysed by purine-nucleoside phosphorylase: punA (MMIN_08120).
  L-Asparagine <=> L-Aspartate. L-Asparagine + H2O <=> L-Aspartate + Ammonia (R00485, EC 3.5.1.1). Catalysed by L-asparaginase: ansA (MMIN_37870).
  Sulfate <=> Adenylyl sulfate. ATP + Sulfate <=> Diphosphate + Adenylyl sulfate (R00529, EC 2.7.7.4). Catalysed by bifunctional enzyme CysN/CysC: cysNC (MMIN_28810); sulfate adenylyltransferase subunit 2: cysD (MMIN_28800).
  L-Asparagine <=> L-Aspartate. ATP + L-Aspartate + L-Glutamine + H2O <=> AMP + Diphosphate + L-Asparagine + L-Glutamate (R00578, EC 6.3.5.4). Catalysed by asparagine synthase (glutamine-hydrolysing): asnB (MMIN_33120).
  Ethanol <=> Acetaldehyde. Ethanol + NADP+ <=> Acetaldehyde + NADPH + H+ (R00746, EC 1.1.1.2). Catalysed by alcohol dehydrogenase (NADP+): adhC2 (MMIN_04810).
  Ethanol <=> Acetaldehyde. Ethanol + NAD+ <=> Acetaldehyde + NADH + H+ (R00754, EC 1.1.1.1). Catalysed by alcohol dehydrogenase: MMIN_00990; S-(hydroxymethyl)glutathione dehydrogenase / alcohol dehydrogenase: MMIN_11400, MMIN_18920; alcohol dehydrogenase, propanol-preferring: adhA (MMIN_35930).
  5-Phosphoribosylamine <=> 5-Phospho-alpha-D-ribose 1-diphosphate. 5-Phosphoribosylamine + Diphosphate + L-Glutamate <=> L-Glutamine + 5-Phospho-alpha-D-ribose 1-diphosphate + H2O (R01072, EC 2.4.2.14). Catalysed by amidophosphoribosyltransferase: purF (MMIN_10860).
  L-Leucine <=> 4-Methyl-2-oxopentanoate. L-Leucine + 2-Oxoglutarate <=> 4-Methyl-2-oxopentanoate + L-Glutamate (R01090, EC 2.6.1.42). Catalysed by branched-chain amino acid aminotransferase: ilvE.
  Butanoyl-CoA <=> Crotonoyl-CoA. Butanoyl-CoA + FAD <=> FADH2 + Crotonoyl-CoA (R01175, EC 1.3.3.6, 1.3.8.7). Catalysed by acyl-CoA oxidase: MMIN_31800; acyl-CoA dehydrogenase: acd_1 (MMIN_02170), MMIN_05540, MMIN_05600, MMIN_06850, MMIN_19850, MMIN_24950, MMIN_25620.
  alpha-D-Glucose <=> beta-D-Glucose (R01602, EC 5.1.3.3). Catalysed by aldose 1-epimerase: MMIN_20570.
  beta-D-Glucose <=> beta-D-Glucose 6-phosphate. ATP + beta-D-Glucose <=> ADP + beta-D-Glucose 6-phosphate (R01600, EC 2.7.1.2). Catalysed by glucokinase: MMIN_23390.
  beta-D-Glucose <=> beta-D-Glucose 6-phosphate. Polyphosphate + beta-D-Glucose <=> Polyphosphate + beta-D-Glucose 6-phosphate (R02187, EC 2.7.1.63). Catalysed by polyphosphate glucokinase: ppgK (MMIN_01490).
  Apo-[acyl-carrier protein] <=> Acyl-carrier protein. CoA + Apo-[acyl-carrier protein] <=> Adenosine 3',5'-bisphosphate + Acyl-carrier protein (R01625, EC 2.7.8.7). Catalysed by holo-[acyl-carrier protein] synthase: acpS (MMIN_29480); enterobactin synthetase component D / holo-[acyl-carrier protein] synthase: MMIN_02550.
  alpha-D-Glucose <=> alpha-D-Glucose 6-phosphate. ATP + alpha-D-Glucose <=> ADP + alpha-D-Glucose 6-phosphate (R01786, EC 2.7.1.2). Catalysed by glucokinase: MMIN_23390.
  (S)-3-Hydroxybutanoyl-CoA <=> Acetoacetyl-CoA. (S)-3-Hydroxybutanoyl-CoA + NAD+ <=> Acetoacetyl-CoA + NADH + H+ (R01975, EC 1.1.1.35). Catalysed by 3-hydroxyacyl-CoA dehydrogenase / enoyl-CoA hydratase / 3-hydroxybutyryl-CoA epimerase: fadB (MMIN_23930).
  alpha-D-Glucose <=> alpha-D-Glucose 6-phosphate. Polyphosphate + alpha-D-Glucose <=> Polyphosphate + alpha-D-Glucose 6-phosphate (R02189, EC 2.7.1.63). Catalysed by polyphosphate glucokinase: ppgK.
  N-Acetylornithine <=> N-Acetyl-L-glutamate 5-semialdehyde. N-Acetylornithine + 2-Oxoglutarate <=> N-Acetyl-L-glutamate 5-semialdehyde + L-Glutamate (R02283, EC 2.6.1.11). Catalysed by acetylornithine/N-succinyldiaminopimelate aminotransferase: argD (MMIN_34580).
  Long-chain acyl-CoA <=> Long-chain alcohol. Long-chain acyl-CoA + 2 NADPH + 2 H+ <=> Long-chain alcohol + 2 NADP+ + CoA (R10104, EC 1.2.1.84). Catalysed by alcohol-forming fatty acyl-CoA reductase: MMIN_09000.
  Long-chain alcohol <=> Wax ester. Long-chain acyl-CoA + Long-chain alcohol <=> CoA + Wax ester (R13459, EC 2.3.1.75). Catalysed by wax synthase / diacylglycerol O-acyltransferase: tgs1, MMIN_07130, MMIN_11760, MMIN_14790, MMIN_19280, MMIN_30140.
  (S)-3-Hydroxybutanoyl-CoA <=> Crotonoyl-CoA. (S)-3-Hydroxybutanoyl-CoA <=> Crotonoyl-CoA + H2O (R03026, EC 4.2.1.17). Catalysed by enoyl-CoA hydratase: echA17 (MMIN_04740), echA8 (MMIN_26590), echA14 (MMIN_30120), MMIN_38430; 3-hydroxyacyl-CoA dehydrogenase / enoyl-CoA hydratase / 3-hydroxybutyryl-CoA epimerase: fadB.
  (S)-2-Methylbutanoyl-CoA <=> 2-Methylbut-2-enoyl-CoA. (S)-2-Methylbutanoyl-CoA + Acceptor <=> 2-Methylbut-2-enoyl-CoA + Reduced acceptor (R03172, EC 1.3.8.5, 1.3.8.7). Catalysed by acyl-CoA dehydrogenase: acd_1, MMIN_05540, MMIN_05600, MMIN_06850, MMIN_19850, MMIN_24950, MMIN_25620; short-chain 2-methylacyl-CoA dehydrogenase: fadE19 (MMIN_29990).
  Links (S)-2-Methylbutanoyl-CoA and CoA. (S)-2-Methylbutanoyl-CoA + Enzyme N6-(dihydrolipoyl)lysine <=> CoA + [Dihydrolipoyllysine-residue (2-methylpropanoyl)transferase] S-(2-methylbutanoyl)dihydrolipoyllysine (R03174, EC 2.3.1.168). Catalysed by 2-oxoisovalerate dehydrogenase E2 component (dihydrolipoyl transacylase): bkdC (MMIN_30110).
  5-Phosphoribosylamine <=> 5'-Phosphoribosylglycinamide. ATP + 5-Phosphoribosylamine + Glycine <=> ADP + Orthophosphate + 5'-Phosphoribosylglycinamide (R04144, EC 6.3.4.13). Catalysed by phosphoribosylamine---glycine ligase: purD (MMIN_11170).
  5'-Phosphoribosylglycinamide <=> 5'-Phosphoribosyl-N-formylglycinamide. 10-Formyltetrahydrofolate + 5'-Phosphoribosylglycinamide <=> Tetrahydrofolate + 5'-Phosphoribosyl-N-formylglycinamide (R04325, EC 2.1.2.2). Catalysed by phosphoribosylglycinamide formyltransferase 1: purN (MMIN_25300).
  5'-Phosphoribosyl-N-formylglycinamide <=> 2-(Formamido)-N1-(5'-phosphoribosyl)acetamidine. ATP + 5'-Phosphoribosyl-N-formylglycinamide + L-Glutamine + H2O <=> ADP + Orthophosphate + 2-(Formamido)-N1-(5'-phosphoribosyl)acetamidine + L-Glutamate (R04463, EC 6.3.5.3). Catalysed by phosphoribosylformylglycinamidine synthase subunit PurS: purS (MMIN_10980); phosphoribosylformylglycinamidine synthase subunit PurQ / glutaminase: purQ; phosphoribosylformylglycinamidine synthase subunit PurL: purL (MMIN_10910).
  2-(Formamido)-N1-(5'-phosphoribosyl)acetamidine <=> Aminoimidazole ribotide. ATP + 2-(Formamido)-N1-(5'-phosphoribosyl)acetamidine <=> ADP + Orthophosphate + Aminoimidazole ribotide (R04208, EC 6.3.3.1). Catalysed by phosphoribosylformylglycinamidine cyclo-ligase: purM (MMIN_10840).
  Aminoimidazole ribotide <=> 5-Carboxyamino-1-(5-phospho-D-ribosyl)imidazole. ATP + Aminoimidazole ribotide + HCO3- <=> ADP + Orthophosphate + 5-Carboxyamino-1-(5-phospho-D-ribosyl)imidazole (R07404, EC 6.3.4.18). Catalysed by 5-(carboxyamino)imidazole ribonucleotide synthase: purK (MMIN_07660).
  5-Carboxyamino-1-(5-phospho-D-ribosyl)imidazole <=> 1-(5-Phospho-D-ribosyl)-5-amino-4-imidazolecarboxylate (R07405, EC 5.4.99.18). Catalysed by 5-(carboxyamino)imidazole ribonucleotide mutase: purE (MMIN_07650).
  1-(5-Phospho-D-ribosyl)-5-amino-4-imidazolecarboxylate <=> 1-(5'-Phosphoribosyl)-5-amino-4-(N-succinocarboxamide)-imidazole. ATP + 1-(5-Phospho-D-ribosyl)-5-amino-4-imidazolecarboxylate + L-Aspartate <=> ADP + Orthophosphate + 1-(5'-Phosphoribosyl)-5-amino-4-(N-succinocarboxamide)-imidazole (R04591, EC 6.3.2.6). Catalysed by phosphoribosylaminoimidazole-succinocarboxamide synthase: purC (MMIN_11050).
  1-(5'-Phosphoribosyl)-5-amino-4-(N-succinocarboxamide)-imidazole <=> 1-(5'-Phosphoribosyl)-5-amino-4-imidazolecarboxamide. 1-(5'-Phosphoribosyl)-5-amino-4-(N-succinocarboxamide)-imidazole <=> Fumarate + 1-(5'-Phosphoribosyl)-5-amino-4-imidazolecarboxamide (R04559, EC 4.3.2.2). Catalysed by adenylosuccinate lyase: purB (MMIN_11090).
  1-(5'-Phosphoribosyl)-5-amino-4-imidazolecarboxamide <=> 1-(5'-Phosphoribosyl)-5-formamido-4-imidazolecarboxamide. 10-Formyltetrahydrofolate + 1-(5'-Phosphoribosyl)-5-amino-4-imidazolecarboxamide <=> Tetrahydrofolate + 1-(5'-Phosphoribosyl)-5-formamido-4-imidazolecarboxamide (R04560, EC 2.1.2.3). Catalysed by phosphoribosylaminoimidazolecarboxamide formyltransferase / IMP cyclohydrolase: purH.
  5'-Phosphoribosylglycinamide <=> 5'-Phosphoribosyl-N-formylglycinamide. Formate + ATP + 5'-Phosphoribosylglycinamide <=> ADP + Orthophosphate + 5'-Phosphoribosyl-N-formylglycinamide (R06974, EC 6.3.1.21). Catalysed by phosphoribosylglycinamide formyltransferase 2: purT (MMIN_20830).
  (2S,3S)-3-Hydroxy-2-methylbutanoyl-CoA <=> 2-Methylacetoacetyl-CoA. (2S,3S)-3-Hydroxy-2-methylbutanoyl-CoA + NAD+ <=> 2-Methylacetoacetyl-CoA + NADH + H+ (R04203, EC 1.1.1.35). Catalysed by 3-hydroxyacyl-CoA dehydrogenase / enoyl-CoA hydratase / 3-hydroxybutyryl-CoA epimerase: fadB.
  (2S,3S)-3-Hydroxy-2-methylbutanoyl-CoA <=> 2-Methylbut-2-enoyl-CoA. (2S,3S)-3-Hydroxy-2-methylbutanoyl-CoA <=> 2-Methylbut-2-enoyl-CoA + H2O (R04204, EC 4.2.1.17). Catalysed by enoyl-CoA hydratase: echA17, echA8, echA14, MMIN_38430; 3-hydroxyacyl-CoA dehydrogenase / enoyl-CoA hydratase / 3-hydroxybutyryl-CoA epimerase: fadB.
  2-Octaprenyl-6-methoxy-1,4-benzoquinone <=> 2-Octaprenyl-3-methyl-6-methoxy-1,4-benzoquinone. 2-Octaprenyl-6-methoxy-1,4-benzoquinone + S-Adenosyl-L-methionine <=> 2-Octaprenyl-3-methyl-6-methoxy-1,4-benzoquinone + S-Adenosyl-L-homocysteine (R04990). Catalysed by demethylmenaquinone methyltransferase / 2-methoxy-6-polyprenyl-1,4-benzoquinol methylase: menG.
  1,7-Dimethylxanthine <=> 5-Acetylamino-6-formylamino-3-methyluracil (R07940, EC 2.3.1.5). Catalysed by arylamine N-acetyltransferase: MMIN_19310.
  Very-long-chain acyl-CoA <=> Very-long-chain alpha-carboxyacyl-CoA. ATP + Very-long-chain acyl-CoA + HCO3- <=> ADP + Orthophosphate + Very-long-chain alpha-carboxyacyl-CoA (R13256, EC 6.4.1.-). Catalysed by acetyl-CoA/propionyl-CoA/long-chain acyl-CoA carboxylase, biotin carboxylase, biotin carboxyl carrier protein: MMIN_07760; long-chain acyl-CoA carboxylase carboxyl transferase subunit: MMIN_15530; propionyl-CoA/long-chain acyl-CoA carboxylase carboxyl transferase subunit: MMIN_07710; acyl-CoA carboxylase epsilon subunit: MMIN_07720.
  Bilirubin <=> Biliverdin. Bilirubin + Oxidised coenzyme F420-(gamma-Glu)n <=> Biliverdin + Reduced coenzyme F420-(gamma-Glu)n (R12481, EC 1.3.98.-). Catalysed by F420H(2)-dependent biliverdin reductase: MMIN_37160.
  Links Long-chain (3R)-3-hydroxyacyl-[acyl-carrier protein] and Long-chain trans-2-enoyl-[acyl-carrier protein]. Long-chain (3R)-3-hydroxyacyl-[acyl-carrier protein] <=> Long-chain trans-2-enoyl-[acyl-carrier protein] + H2O (R13260, EC 4.2.1.-). Catalysed by meromycolic acid (3R)-3-hydroxyacyl-[acyl-carrier protein] dehydratase HadA: MMIN_23270; meromycolic acid (3R)-3-hydroxyacyl-[acyl-carrier protein] dehydratase HadB: hadB; meromycolic acid (3R)-3-hydroxyacyl-[acyl-carrier protein] dehydratase HadAB: MMIN_16550.
  Links Very-long-chain (3R)-3-hydroxyacyl-[acyl-carrier protein] and Very-long-chain 3-oxoacyl-[acyl-carrier protein]. Very-long-chain (3R)-3-hydroxyacyl-[acyl-carrier protein] + NADP+ <=> Very-long-chain 3-oxoacyl-[acyl-carrier protein] + NADPH + H+ (R13263, EC 1.1.1.-). Catalysed by meromycolic acid 3-oxoacyl-[acyl-carrier protein] reductase: fabG_3.
  Links Very-long-chain (3R)-3-hydroxyacyl-[acyl-carrier protein] and Very-long-chain trans-2-enoyl-[acyl-carrier protein]. Very-long-chain (3R)-3-hydroxyacyl-[acyl-carrier protein] <=> Very-long-chain trans-2-enoyl-[acyl-carrier protein] + H2O (R13264, EC 4.2.1.-). Catalysed by meromycolic acid (3R)-3-hydroxyacyl-[acyl-carrier protein] dehydratase HadA: MMIN_23270; meromycolic acid (3R)-3-hydroxyacyl-[acyl-carrier protein] dehydratase HadB: hadB; meromycolic acid (3R)-3-hydroxyacyl-[acyl-carrier protein] dehydratase HadAB: MMIN_16550.
  Links Very-long-chain acyl-[acyl-carrier protein] and Very-long-chain trans-2-enoyl-[acyl-carrier protein]. Very-long-chain acyl-[acyl-carrier protein] + NAD+ <=> Very-long-chain trans-2-enoyl-[acyl-carrier protein] + NADH + H+ (R13265, EC 1.3.1.118). Catalysed by meromycolic acid enoyl-[acyl-carrier protein] reductase: inhA.
  Meromycolic acid <=> Meromycoloyl-[acp Pks13]. ATP + Meromycolic acid + Acyl-carrier protein <=> AMP + Diphosphate + Meromycoloyl-[acp Pks13] (R13274, EC 6.2.1.-). Catalysed by fatty acyl-AMP ligase FadD32: fadD32 (MMIN_15550).
  Trehalose mycolic-beta-ketoester <=> Trehalose monomycolate. Trehalose monomycolate + NADP+ <=> Trehalose mycolic-beta-ketoester + NADPH + H+ (R13276). Catalysed by mycolic acid reductase: MMIN_29630.
  Trehalose monomycolate <=> Trehalose dimycolate + alpha,alpha-Trehalose. 2 Trehalose monomycolate <=> alpha,alpha-Trehalose + Trehalose dimycolate (R13277, EC 2.3.1.122). Catalysed by diacylglycerol O-acyltransferase / trehalose O-mycolyltransferase / mycolyltransferase Ag85: fbpB_1, fbpC, fbpB_2.
  Trehalose dimycolate <=> Mycolic acid. Trehalose dimycolate + H2O <=> Mycolic acid + Trehalose monomycolate (R13279). Catalysed by trehalose dimycolate hydrolase: MMIN_09750.
  UDP-glucose <=> D-Glucose 1-phosphate. UTP + D-Glucose 1-phosphate <=> Diphosphate + UDP-glucose (R00289, EC 2.7.7.9). Catalysed by UTP--glucose-1-phosphate uridylyltransferase: galU (MMIN_25740).
  UDP-glucose <=> Amylose. UDP-glucose + Amylose <=> UDP + Amylose (R00292, EC 2.4.1.11). Catalysed by glycogen synthase: MMIN_04530.
  Sucrose <=> D-Fructose. Sucrose + H2O <=> D-Fructose + D-Glucose (R00801, EC 3.2.1.20). Catalysed by alpha-glucosidase: aglA (MMIN_30310).
  UDP-glucose <=> alpha,alpha'-Trehalose 6-phosphate. UDP-glucose + alpha-D-Glucose 6-phosphate <=> UDP + alpha,alpha'-Trehalose 6-phosphate (R02737, EC 2.4.1.15). Catalysed by trehalose 6-phosphate synthase: otsA (MMIN_11540).
  alpha,alpha'-Trehalose 6-phosphate <=> alpha,alpha-Trehalose. alpha,alpha'-Trehalose 6-phosphate + H2O <=> alpha,alpha-Trehalose + Orthophosphate (R02778, EC 3.1.3.12). Catalysed by trehalose 6-phosphate phosphatase: otsB (MMIN_08970).
  (S)-3-Methyl-2-oxopentanoic acid + Enzyme N6-(lipoyl)lysine <=> [Dihydrolipoyllysine-residue (2-methylpropanoyl)transferase] S-(2-methylbutanoyl)dihydrolipoyllysine + CO2 (R04225, EC 1.2.4.4). Catalysed by 2-oxoisovalerate dehydrogenase E1 component subunit alpha: bkdA (MMIN_30090); 2-oxoisovalerate dehydrogenase E1 component subunit beta: pdhB (MMIN_30100).
  Enzyme N6-(dihydrolipoyl)lysine + NAD+ <=> Enzyme N6-(lipoyl)lysine + NADH + H+ (R07618, EC 1.8.1.4). Catalysed by dihydrolipoyl dehydrogenase: lpdA.
  Long-chain acyl-[acyl-carrier protein] + NAD+ <=> Long-chain trans-2-enoyl-[acyl-carrier protein] + NADH + H+ (R13261, EC 1.3.1.118). Catalysed by meromycolic acid enoyl-[acyl-carrier protein] reductase: inhA.

## Other genes on the map
  fabH (MMIN_21150): 3-oxoacyl-[acyl-carrier-protein] synthase 3 [K11608; EC 2.3.1.301]
  MMIN_15540: polyketide synthase [K12437]

## Modules complete in this genome
  Valine/isoleucine biosynthesis, pyruvate => valine / 2-oxobutanoate => isoleucine (M00019)
  Cysteine biosynthesis, serine => cysteine (M00021)
  Histidine biosynthesis, PRPP => histidine (M00026)
  Glyoxylate cycle (M00012)
  Pantothenate biosynthesis, valine/L-aspartate => pantothenate (M00119)
  Threonine biosynthesis, aspartate => homoserine => threonine (M00018)
  Leucine biosynthesis, 2-oxoisovalerate => 2-oxoisocaproate (M00432)
  Siroheme biosynthesis, glutamyl-tRNA => siroheme (M00846)
  dTDP-L-Rha biosynthesis, Glc-1P => dTDP-L-Rha (M00793)
  Ergothioneine biosynthesis, bacteria, histidine => ergothioneine (M01062)

## Related pathways
  Glycolysis / Gluconeogenesis; Citrate cycle (TCA cycle); Pentose phosphate pathway; Mycolic acid biosynthesis; Steroid biosynthesis; Ubiquinone and other terpenoid-quinone biosynthesis; Arginine biosynthesis; Purine metabolism; Alanine, aspartate and glutamate metabolism; Glycine, serine and threonine metabolism; Monobactam biosynthesis; Cysteine and methionine metabolism; Valine, leucine and isoleucine degradation; Valine, leucine and isoleucine biosynthesis; Lysine biosynthesis; Carbapenem biosynthesis; Histidine metabolism; Tryptophan metabolism; Phenylalanine, tyrosine and tryptophan biosynthesis; Novobiocin biosynthesis; Cyanoamino acid metabolism; Starch and sucrose metabolism; Streptomycin biosynthesis; Polyketide sugar unit biosynthesis; Acarbose and validamycin biosynthesis; Glycerophospholipid metabolism; alpha-Linolenic acid metabolism; Glyoxylate and dicarboxylate metabolism; Butanoate metabolism; Riboflavin metabolism; Pantothenate and CoA biosynthesis; Porphyrin metabolism; Terpenoid backbone biosynthesis; Biosynthesis of siderophore group nonribosomal peptides; Biosynthesis of enediyne antibiotics
